One subsystem of Path2Models BMID000000142255, a genome-scale metabolic model of Helicobacter pylori (strain Cuz20): 2 reactions and 2 genes.
The model assigns no subsystems; reactions are grouped by the KEGG pathway of their KEGG reaction, so a group may be only a fragment of its pathway. Arrows are two-way because the pipeline did not curate directions.

reaction | equation | compartment | EC | gene rule | PMID
D-alanine:D-alanine ligase (ADP-forming) | H(+) + D-alanyl-D-alanine + ADP + phosphate ⇌ 2 D-alanine zwitterion + ATP | intracellular | 6.3.2.4 | HPCU_03935 | -
alanine racemase | D-alanine zwitterion ⇌ L-alanine zwitterion | intracellular | 5.1.1.1 | HPCU_04955 | -

Genes: HPCU_03935, HPCU_04955

Subsystem: D-Alanine metabolism